Histidine metabolism in Clostridium paraputrificum AGR2156
Subsystem of EMBL GEMs Clostridium paraputrificum AGR2156, a genome-scale metabolic model of Clostridium paraputrificum AGR2156. It holds 11 reactions and 13 genes.
The model file names no subsystems; reactions are grouped by the subsystem or pathway that their identifiers have in BiGG, VMH, KEGG or MetaCyc, so a group may be only a fragment of its pathway.

1. Allantoate amidinohydrolase  reversible, EC 3.5.3.4
   Allantoate + H2O <=> (-)-Ureidoglycolate + Urea  (cytosol)
   Genes: G594_RS0111115

2. Phosphoribosylpyrophosphate synthetase, EC 2.7.6.1
   ATP + Alpha-D-Ribose 5-phosphate <=> AMP + H+ + 5-Phospho-alpha-D-ribose 1-diphosphate  (cytosol)
   Genes: G594_RS0103870 or G594_RS0110365

3. ATP phosphoribosyltransferase, EC 2.4.2.17
   ATP + 5-Phospho-alpha-D-ribose 1-diphosphate => Diphosphate + 1-(5-Phosphoribosyl)-ATP  (cytosol)
   Genes: hisG

4. Phosphoribosyl-ATP pyrophosphatase, EC 3.6.1.31
   H2O + 1-(5-Phosphoribosyl)-ATP => H+ + Diphosphate + 1-(5-Phosphoribosyl)-AMP  (cytosol)
   Genes: hisE

5. Phosphoribosyl-AMP cyclohydrolase, EC 3.5.4.19
   H2O + 1-(5-Phosphoribosyl)-AMP => 1-(5-Phosphoribosyl)-5-[(5-phosphoribosylamino)methylideneamino]imidazole-4-carboxamide  (cytosol)
   Genes: hisI

6. 1-(5-phosphoribosyl)-5-[(5-phosphoribosylamino)methylideneamino)imidazole-4-carboxamide isomerase, EC 5.3.1.16
   1-(5-Phosphoribosyl)-5-[(5-phosphoribosylamino)methylideneamino]imidazole-4-carboxamide <=> 5-[(5-phospho-1-deoxyribulos-1-ylamino)methylideneamino]-1-(5-phosphoribosyl)imidazole-4-carboxamide  (cytosol)
   Genes: hisA

7. Imidazole-glycerol-3-phosphate synthase, EC 4.1.3.-
   L-Glutamine + 5-[(5-phospho-1-deoxyribulos-1-ylamino)methylideneamino]-1-(5-phosphoribosyl)imidazole-4-carboxamide => 5-Amino-1-(5-Phospho-D-ribosyl)imidazole-4-carboxamide + D-erythro-1-(Imidazol-4-yl)glycerol 3-phosphate + L-Glutamate + H+  (cytosol)
   Genes: hisF and hisH

8. Imidazoleglycerol-phosphate dehydratase, EC 4.2.1.19
   D-erythro-1-(Imidazol-4-yl)glycerol 3-phosphate => H2O + 3-(Imidazol-4-yl)-2-oxopropyl phosphate  (cytosol)
   Genes: hisB

9. Histidinol-phosphate transaminase, EC 2.6.1.9
   L-Glutamate + 3-(Imidazol-4-yl)-2-oxopropyl phosphate => 2-Oxoglutarate + L-Histidinol phosphate  (cytosol)
   Genes: hisC

10. Histidinol-phosphatase, EC 3.1.3.15
   H2O + L-Histidinol phosphate => L-Histidinol + Phosphate  (cytosol)
   Genes: hisJ

11. Histidinol dehydrogenase, EC 1.1.1.23
   H2O + L-Histidinol + 2 NAD+ => 3 H+ + L-Histidine + 2 NADH  (cytosol)
   Genes: hisD

Genes: G594_RS0111115, hisG, hisD, hisJ, hisC, hisF, hisH, hisB, hisI, hisE, hisA, G594_RS0103870, G594_RS0110365